A KEGG organism pathway
Organism: Helicobacter pylori UM299 (Prokaryotes > Bacteria > Campylobacterota > Helicobacter)
The steps and any description are KEGG's general ones. This genome's genes are matched to them by orthology.

Reactions:
  beta-Alanine => Pantothenate. ATP + (R)-Pantoate + beta-Alanine <=> AMP + Diphosphate + Pantothenate (R02473, EC 6.3.2.1). Catalysed by pantoate--beta-alanine ligase: K749_05820.
  L-Aspartate => beta-Alanine. L-Aspartate <=> beta-Alanine + CO2 (R00489, EC 4.1.1.11). Catalysed by aspartate 1-decarboxylase: K749_07000.

The pathway described above: beta-Alanine metabolism - Helicobacter pylori UM299
KEGG pathway hpym00410
Class: Metabolism > Metabolism of other amino acids
